One subsystem of Mus musculus (SchroederLabWSU/ecMMU1868-TPS), a genome-scale metabolic model of Mus musculus: 1583 reactions and 54 genes (part 2 of 9).

- L-Carnitine [mitochondrion] + 2.68802 prot_Q810T7 [cytoplasm] + O-Octadecanoyl-R-Carnitine [cytoplasm] => L-Carnitine [cytoplasm] + O-Octadecanoyl-R-Carnitine [mitochondrion]. Octadecanoyl-l-carnitine:carnitine antiport (Cytosol to mitochondira), encoded by Slc22a30.
- L-Carnitine [cytoplasm] + 2.68802 prot_Q810T7 [cytoplasm] + O-Octadecanoyl-R-Carnitine [mitochondrion] => L-Carnitine [mitochondrion] + O-Octadecanoyl-R-Carnitine [cytoplasm]. Octadecanoyl-l-carnitine:carnitine antiport (Cytosol to mitochondira) (reversible), encoded by Slc22a30.
- L-Carnitine [mitochondrion] + 11.7709 prot_Q8VDE6 [cytoplasm] + O-Octadecanoyl-R-Carnitine [cytoplasm] => L-Carnitine [cytoplasm] + O-Octadecanoyl-R-Carnitine [mitochondrion]. Octadecanoyl-l-carnitine:carnitine antiport (Cytosol to mitochondira), encoded by Slc22a26.
- L-Carnitine [cytoplasm] + 11.7709 prot_Q8VDE6 [cytoplasm] + O-Octadecanoyl-R-Carnitine [mitochondrion] => L-Carnitine [mitochondrion] + O-Octadecanoyl-R-Carnitine [cytoplasm]. Octadecanoyl-l-carnitine:carnitine antiport (Cytosol to mitochondira) (reversible), encoded by Slc22a26.
- L-Carnitine [mitochondrion] + 1.24268 prot_Q8BWE8 [cytoplasm] + O-Octadecanoyl-R-Carnitine [cytoplasm] => L-Carnitine [cytoplasm] + O-Octadecanoyl-R-Carnitine [mitochondrion]. Octadecanoyl-l-carnitine:carnitine antiport (Cytosol to mitochondira), encoded by Slc22a28.
- L-Carnitine [cytoplasm] + 1.24268 prot_Q8BWE8 [cytoplasm] + O-Octadecanoyl-R-Carnitine [mitochondrion] => L-Carnitine [mitochondrion] + O-Octadecanoyl-R-Carnitine [cytoplasm]. Octadecanoyl-l-carnitine:carnitine antiport (Cytosol to mitochondira) (reversible), encoded by Slc22a28.
- L-Carnitine [mitochondrion] + 3.41735 prot_Q76M72 [cytoplasm] + O-Octadecanoyl-R-Carnitine [cytoplasm] => L-Carnitine [cytoplasm] + O-Octadecanoyl-R-Carnitine [mitochondrion]. Octadecanoyl-l-carnitine:carnitine antiport (Cytosol to mitochondira), encoded by Slc22a27.
- L-Carnitine [cytoplasm] + 3.41735 prot_Q76M72 [cytoplasm] + O-Octadecanoyl-R-Carnitine [mitochondrion] => L-Carnitine [mitochondrion] + O-Octadecanoyl-R-Carnitine [cytoplasm]. Octadecanoyl-l-carnitine:carnitine antiport (Cytosol to mitochondira) (reversible), encoded by Slc22a27.
- L-Carnitine [mitochondrion] + 1.49338 prot_A0JNU1 [cytoplasm] + O-Octadecanoyl-R-Carnitine [cytoplasm] => L-Carnitine [cytoplasm] + O-Octadecanoyl-R-Carnitine [mitochondrion]. Octadecanoyl-l-carnitine:carnitine antiport (Cytosol to mitochondira), encoded by Slc22a29.
- L-Carnitine [cytoplasm] + 1.49338 prot_A0JNU1 [cytoplasm] + O-Octadecanoyl-R-Carnitine [mitochondrion] => L-Carnitine [mitochondrion] + O-Octadecanoyl-R-Carnitine [cytoplasm]. Octadecanoyl-l-carnitine:carnitine antiport (Cytosol to mitochondira) (reversible), encoded by Slc22a29.
- L-Carnitine [mitochondrion] + 17.7162 prot_A0A3B2WB35 [cytoplasm] + O-Octadecanoyl-R-Carnitine [cytoplasm] => L-Carnitine [cytoplasm] + O-Octadecanoyl-R-Carnitine [mitochondrion]. Octadecanoyl-l-carnitine:carnitine antiport (Cytosol to mitochondira), encoded by Slc22a1.
- L-Carnitine [cytoplasm] + 17.7162 prot_A0A3B2WB35 [cytoplasm] + O-Octadecanoyl-R-Carnitine [mitochondrion] => L-Carnitine [mitochondrion] + O-Octadecanoyl-R-Carnitine [cytoplasm]. Octadecanoyl-l-carnitine:carnitine antiport (Cytosol to mitochondira) (reversible), encoded by Slc22a1.
- L-Carnitine [mitochondrion] + 4.63563 prot_Q7TPW6 [cytoplasm] + O-Octadecanoyl-R-Carnitine [cytoplasm] => L-Carnitine [cytoplasm] + O-Octadecanoyl-R-Carnitine [mitochondrion]. Octadecanoyl-l-carnitine:carnitine antiport (Cytosol to mitochondira), encoded by Slc25a20.
- L-Carnitine [cytoplasm] + 4.63563 prot_Q7TPW6 [cytoplasm] + O-Octadecanoyl-R-Carnitine [mitochondrion] => L-Carnitine [mitochondrion] + O-Octadecanoyl-R-Carnitine [cytoplasm]. Octadecanoyl-l-carnitine:carnitine antiport (Cytosol to mitochondira) (reversible), encoded by Slc25a20.
- L-Carnitine [mitochondrion] + 0.415778 prot_Q8BL03 [cytoplasm] + O-Octadecanoyl-R-Carnitine [cytoplasm] => L-Carnitine [cytoplasm] + O-Octadecanoyl-R-Carnitine [mitochondrion]. Octadecanoyl-l-carnitine:carnitine antiport (Cytosol to mitochondira), encoded by Slc25a29.
- L-Carnitine [cytoplasm] + 0.415778 prot_Q8BL03 [cytoplasm] + O-Octadecanoyl-R-Carnitine [mitochondrion] => L-Carnitine [mitochondrion] + O-Octadecanoyl-R-Carnitine [cytoplasm]. Octadecanoyl-l-carnitine:carnitine antiport (Cytosol to mitochondira) (reversible), encoded by Slc25a29.
- L-Carnitine [mitochondrion] + L-Oleoylcarnitine [cytoplasm] + 3.84515 prot_Q7TPW6 [cytoplasm] => L-Carnitine [cytoplasm] + L-Oleoylcarnitine [mitochondrion]. (9Z)-octadecenoyl-l-carnitine:carnitine antiport (Cytosol to mitochondira), encoded by Slc25a20.
- L-Carnitine [cytoplasm] + L-Oleoylcarnitine [mitochondrion] + 3.84515 prot_Q7TPW6 [cytoplasm] => L-Carnitine [mitochondrion] + L-Oleoylcarnitine [cytoplasm]. (9Z)-octadecenoyl-l-carnitine:carnitine antiport (Cytosol to mitochondira) (reversible), encoded by Slc25a20.
- L-Carnitine [mitochondrion] + Linoleyl Carnitine [cytoplasm] + 5.85695 prot_Q8VCA0 [cytoplasm] => L-Carnitine [cytoplasm] + Linoleyl Carnitine [mitochondrion]. (9Z,12Z)-octadecadienoyl-l-carnitine:carnitine antiport (Cytosol to mitochondira), encoded by Slc22a19.
- L-Carnitine [cytoplasm] + Linoleyl Carnitine [mitochondrion] + 5.85695 prot_Q8VCA0 [cytoplasm] => L-Carnitine [mitochondrion] + Linoleyl Carnitine [cytoplasm]. (9Z,12Z)-octadecadienoyl-l-carnitine:carnitine antiport (Cytosol to mitochondira) (reversible), encoded by Slc22a19.
- L-Carnitine [mitochondrion] + Linoleyl Carnitine [cytoplasm] + 3.68129 prot_Q9Z306 [cytoplasm] => L-Carnitine [cytoplasm] + Linoleyl Carnitine [mitochondrion]. (9Z,12Z)-octadecadienoyl-l-carnitine:carnitine antiport (Cytosol to mitochondira), encoded by Slc22a4.
- L-Carnitine [cytoplasm] + Linoleyl Carnitine [mitochondrion] + 3.68129 prot_Q9Z306 [cytoplasm] => L-Carnitine [mitochondrion] + Linoleyl Carnitine [cytoplasm]. (9Z,12Z)-octadecadienoyl-l-carnitine:carnitine antiport (Cytosol to mitochondira) (reversible), encoded by Slc22a4.
- L-Carnitine [mitochondrion] + Linoleyl Carnitine [cytoplasm] + 2.29832 prot_Q810T7 [cytoplasm] => L-Carnitine [cytoplasm] + Linoleyl Carnitine [mitochondrion]. (9Z,12Z)-octadecadienoyl-l-carnitine:carnitine antiport (Cytosol to mitochondira), encoded by Slc22a30.
- L-Carnitine [cytoplasm] + Linoleyl Carnitine [mitochondrion] + 2.29832 prot_Q810T7 [cytoplasm] => L-Carnitine [mitochondrion] + Linoleyl Carnitine [cytoplasm]. (9Z,12Z)-octadecadienoyl-l-carnitine:carnitine antiport (Cytosol to mitochondira) (reversible), encoded by Slc22a30.
- L-Carnitine [mitochondrion] + Linoleyl Carnitine [cytoplasm] + 7.2036 prot_Q8VDE6 [cytoplasm] => L-Carnitine [cytoplasm] + Linoleyl Carnitine [mitochondrion]. (9Z,12Z)-octadecadienoyl-l-carnitine:carnitine antiport (Cytosol to mitochondira), encoded by Slc22a26.
- L-Carnitine [cytoplasm] + Linoleyl Carnitine [mitochondrion] + 7.2036 prot_Q8VDE6 [cytoplasm] => L-Carnitine [mitochondrion] + Linoleyl Carnitine [cytoplasm]. (9Z,12Z)-octadecadienoyl-l-carnitine:carnitine antiport (Cytosol to mitochondira) (reversible), encoded by Slc22a26.
- L-Carnitine [mitochondrion] + Linoleyl Carnitine [cytoplasm] + 1.08495 prot_Q8BWE8 [cytoplasm] => L-Carnitine [cytoplasm] + Linoleyl Carnitine [mitochondrion]. (9Z,12Z)-octadecadienoyl-l-carnitine:carnitine antiport (Cytosol to mitochondira), encoded by Slc22a28.
- L-Carnitine [cytoplasm] + Linoleyl Carnitine [mitochondrion] + 1.08495 prot_Q8BWE8 [cytoplasm] => L-Carnitine [mitochondrion] + Linoleyl Carnitine [cytoplasm]. (9Z,12Z)-octadecadienoyl-l-carnitine:carnitine antiport (Cytosol to mitochondira) (reversible), encoded by Slc22a28.
- L-Carnitine [mitochondrion] + Linoleyl Carnitine [cytoplasm] + 2.93122 prot_Q76M72 [cytoplasm] => L-Carnitine [cytoplasm] + Linoleyl Carnitine [mitochondrion]. (9Z,12Z)-octadecadienoyl-l-carnitine:carnitine antiport (Cytosol to mitochondira), encoded by Slc22a27.
- L-Carnitine [cytoplasm] + Linoleyl Carnitine [mitochondrion] + 2.93122 prot_Q76M72 [cytoplasm] => L-Carnitine [mitochondrion] + Linoleyl Carnitine [cytoplasm]. (9Z,12Z)-octadecadienoyl-l-carnitine:carnitine antiport (Cytosol to mitochondira) (reversible), encoded by Slc22a27.
- L-Carnitine [mitochondrion] + Linoleyl Carnitine [cytoplasm] + 1.29802 prot_A0JNU1 [cytoplasm] => L-Carnitine [cytoplasm] + Linoleyl Carnitine [mitochondrion]. (9Z,12Z)-octadecadienoyl-l-carnitine:carnitine antiport (Cytosol to mitochondira), encoded by Slc22a29.
- L-Carnitine [cytoplasm] + Linoleyl Carnitine [mitochondrion] + 1.29802 prot_A0JNU1 [cytoplasm] => L-Carnitine [mitochondrion] + Linoleyl Carnitine [cytoplasm]. (9Z,12Z)-octadecadienoyl-l-carnitine:carnitine antiport (Cytosol to mitochondira) (reversible), encoded by Slc22a29.
- L-Carnitine [mitochondrion] + Linoleyl Carnitine [cytoplasm] + 10.8715 prot_A0A3B2WB35 [cytoplasm] => L-Carnitine [cytoplasm] + Linoleyl Carnitine [mitochondrion]. (9Z,12Z)-octadecadienoyl-l-carnitine:carnitine antiport (Cytosol to mitochondira), encoded by Slc22a1.
- L-Carnitine [cytoplasm] + Linoleyl Carnitine [mitochondrion] + 10.8715 prot_A0A3B2WB35 [cytoplasm] => L-Carnitine [mitochondrion] + Linoleyl Carnitine [cytoplasm]. (9Z,12Z)-octadecadienoyl-l-carnitine:carnitine antiport (Cytosol to mitochondira) (reversible), encoded by Slc22a1.
- L-Carnitine [mitochondrion] + Linoleyl Carnitine [cytoplasm] + 3.13485 prot_Q7TPW6 [cytoplasm] => L-Carnitine [cytoplasm] + Linoleyl Carnitine [mitochondrion]. (9Z,12Z)-octadecadienoyl-l-carnitine:carnitine antiport (Cytosol to mitochondira), encoded by Slc25a20.
- L-Carnitine [cytoplasm] + Linoleyl Carnitine [mitochondrion] + 3.13485 prot_Q7TPW6 [cytoplasm] => L-Carnitine [mitochondrion] + Linoleyl Carnitine [cytoplasm]. (9Z,12Z)-octadecadienoyl-l-carnitine:carnitine antiport (Cytosol to mitochondira) (reversible), encoded by Slc25a20.
- L-Carnitine [mitochondrion] + Linoleyl Carnitine [cytoplasm] + 0.29562 prot_Q8BL03 [cytoplasm] => L-Carnitine [cytoplasm] + Linoleyl Carnitine [mitochondrion]. (9Z,12Z)-octadecadienoyl-l-carnitine:carnitine antiport (Cytosol to mitochondira), encoded by Slc25a29.
- L-Carnitine [cytoplasm] + Linoleyl Carnitine [mitochondrion] + 0.29562 prot_Q8BL03 [cytoplasm] => L-Carnitine [mitochondrion] + Linoleyl Carnitine [cytoplasm]. (9Z,12Z)-octadecadienoyl-l-carnitine:carnitine antiport (Cytosol to mitochondira) (reversible), encoded by Slc25a29.
- L-Carnitine [mitochondrion] + Gamma-Linolenoylcarnitine [cytoplasm] + 7.81775 prot_Q8VCA0 [cytoplasm] => L-Carnitine [cytoplasm] + Gamma-Linolenoylcarnitine [mitochondrion]. (6Z,9Z,12Z)-octadecatrienoyl-l-carnitine:carnitine antiport (Cytosol to mitochondira), encoded by Slc22a19.
- L-Carnitine [cytoplasm] + Gamma-Linolenoylcarnitine [mitochondrion] + 7.81775 prot_Q8VCA0 [cytoplasm] => L-Carnitine [mitochondrion] + Gamma-Linolenoylcarnitine [cytoplasm]. (6Z,9Z,12Z)-octadecatrienoyl-l-carnitine:carnitine antiport (Cytosol to mitochondira) (reversible), encoded by Slc22a19.
- L-Carnitine [mitochondrion] + Gamma-Linolenoylcarnitine [cytoplasm] + 4.52644 prot_Q9Z306 [cytoplasm] => L-Carnitine [cytoplasm] + Gamma-Linolenoylcarnitine [mitochondrion]. (6Z,9Z,12Z)-octadecatrienoyl-l-carnitine:carnitine antiport (Cytosol to mitochondira), encoded by Slc22a4.
- L-Carnitine [cytoplasm] + Gamma-Linolenoylcarnitine [mitochondrion] + 4.52644 prot_Q9Z306 [cytoplasm] => L-Carnitine [mitochondrion] + Gamma-Linolenoylcarnitine [cytoplasm]. (6Z,9Z,12Z)-octadecatrienoyl-l-carnitine:carnitine antiport (Cytosol to mitochondira) (reversible), encoded by Slc22a4.
- L-Carnitine [mitochondrion] + Gamma-Linolenoylcarnitine [cytoplasm] + 3.09369 prot_Q810T7 [cytoplasm] => L-Carnitine [cytoplasm] + Gamma-Linolenoylcarnitine [mitochondrion]. (6Z,9Z,12Z)-octadecatrienoyl-l-carnitine:carnitine antiport (Cytosol to mitochondira), encoded by Slc22a30.
- L-Carnitine [cytoplasm] + Gamma-Linolenoylcarnitine [mitochondrion] + 3.09369 prot_Q810T7 [cytoplasm] => L-Carnitine [mitochondrion] + Gamma-Linolenoylcarnitine [cytoplasm]. (6Z,9Z,12Z)-octadecatrienoyl-l-carnitine:carnitine antiport (Cytosol to mitochondira) (reversible), encoded by Slc22a30.
- L-Carnitine [mitochondrion] + Gamma-Linolenoylcarnitine [cytoplasm] + 13.5719 prot_Q8VDE6 [cytoplasm] => L-Carnitine [cytoplasm] + Gamma-Linolenoylcarnitine [mitochondrion]. (6Z,9Z,12Z)-octadecatrienoyl-l-carnitine:carnitine antiport (Cytosol to mitochondira), encoded by Slc22a26.
- L-Carnitine [cytoplasm] + Gamma-Linolenoylcarnitine [mitochondrion] + 13.5719 prot_Q8VDE6 [cytoplasm] => L-Carnitine [mitochondrion] + Gamma-Linolenoylcarnitine [cytoplasm]. (6Z,9Z,12Z)-octadecatrienoyl-l-carnitine:carnitine antiport (Cytosol to mitochondira) (reversible), encoded by Slc22a26.
- L-Carnitine [mitochondrion] + Gamma-Linolenoylcarnitine [cytoplasm] + 1.24268 prot_Q8BWE8 [cytoplasm] => L-Carnitine [cytoplasm] + Gamma-Linolenoylcarnitine [mitochondrion]. (6Z,9Z,12Z)-octadecatrienoyl-l-carnitine:carnitine antiport (Cytosol to mitochondira), encoded by Slc22a28.
- L-Carnitine [cytoplasm] + Gamma-Linolenoylcarnitine [mitochondrion] + 1.24268 prot_Q8BWE8 [cytoplasm] => L-Carnitine [mitochondrion] + Gamma-Linolenoylcarnitine [cytoplasm]. (6Z,9Z,12Z)-octadecatrienoyl-l-carnitine:carnitine antiport (Cytosol to mitochondira) (reversible), encoded by Slc22a28.
- L-Carnitine [mitochondrion] + Gamma-Linolenoylcarnitine [cytoplasm] + 3.94468 prot_Q76M72 [cytoplasm] => L-Carnitine [cytoplasm] + Gamma-Linolenoylcarnitine [mitochondrion]. (6Z,9Z,12Z)-octadecatrienoyl-l-carnitine:carnitine antiport (Cytosol to mitochondira), encoded by Slc22a27.
- L-Carnitine [cytoplasm] + Gamma-Linolenoylcarnitine [mitochondrion] + 3.94468 prot_Q76M72 [cytoplasm] => L-Carnitine [mitochondrion] + Gamma-Linolenoylcarnitine [cytoplasm]. (6Z,9Z,12Z)-octadecatrienoyl-l-carnitine:carnitine antiport (Cytosol to mitochondira) (reversible), encoded by Slc22a27.
- L-Carnitine [mitochondrion] + Gamma-Linolenoylcarnitine [cytoplasm] + 1.49338 prot_A0JNU1 [cytoplasm] => L-Carnitine [cytoplasm] + Gamma-Linolenoylcarnitine [mitochondrion]. (6Z,9Z,12Z)-octadecatrienoyl-l-carnitine:carnitine antiport (Cytosol to mitochondira), encoded by Slc22a29.
- L-Carnitine [cytoplasm] + Gamma-Linolenoylcarnitine [mitochondrion] + 1.49338 prot_A0JNU1 [cytoplasm] => L-Carnitine [mitochondrion] + Gamma-Linolenoylcarnitine [cytoplasm]. (6Z,9Z,12Z)-octadecatrienoyl-l-carnitine:carnitine antiport (Cytosol to mitochondira) (reversible), encoded by Slc22a29.
- L-Carnitine [mitochondrion] + Gamma-Linolenoylcarnitine [cytoplasm] + 25.5549 prot_A0A3B2WB35 [cytoplasm] => L-Carnitine [cytoplasm] + Gamma-Linolenoylcarnitine [mitochondrion]. (6Z,9Z,12Z)-octadecatrienoyl-l-carnitine:carnitine antiport (Cytosol to mitochondira), encoded by Slc22a1.
- L-Carnitine [cytoplasm] + Gamma-Linolenoylcarnitine [mitochondrion] + 25.5549 prot_A0A3B2WB35 [cytoplasm] => L-Carnitine [mitochondrion] + Gamma-Linolenoylcarnitine [cytoplasm]. (6Z,9Z,12Z)-octadecatrienoyl-l-carnitine:carnitine antiport (Cytosol to mitochondira) (reversible), encoded by Slc22a1.
- L-Carnitine [mitochondrion] + Gamma-Linolenoylcarnitine [cytoplasm] + 5.36892 prot_Q7TPW6 [cytoplasm] => L-Carnitine [cytoplasm] + Gamma-Linolenoylcarnitine [mitochondrion]. (6Z,9Z,12Z)-octadecatrienoyl-l-carnitine:carnitine antiport (Cytosol to mitochondira), encoded by Slc25a20.
- L-Carnitine [cytoplasm] + Gamma-Linolenoylcarnitine [mitochondrion] + 5.36892 prot_Q7TPW6 [cytoplasm] => L-Carnitine [mitochondrion] + Gamma-Linolenoylcarnitine [cytoplasm]. (6Z,9Z,12Z)-octadecatrienoyl-l-carnitine:carnitine antiport (Cytosol to mitochondira) (reversible), encoded by Slc25a20.
- L-Carnitine [mitochondrion] + Gamma-Linolenoylcarnitine [cytoplasm] + 0.415778 prot_Q8BL03 [cytoplasm] => L-Carnitine [cytoplasm] + Gamma-Linolenoylcarnitine [mitochondrion]. (6Z,9Z,12Z)-octadecatrienoyl-l-carnitine:carnitine antiport (Cytosol to mitochondira), encoded by Slc25a29.
- L-Carnitine [cytoplasm] + Gamma-Linolenoylcarnitine [mitochondrion] + 0.415778 prot_Q8BL03 [cytoplasm] => L-Carnitine [mitochondrion] + Gamma-Linolenoylcarnitine [cytoplasm]. (6Z,9Z,12Z)-octadecatrienoyl-l-carnitine:carnitine antiport (Cytosol to mitochondira) (reversible), encoded by Slc25a29.
- L-Carnitine [mitochondrion] + 5.36892 prot_Q7TPW6 [cytoplasm] => L-Carnitine [cytoplasm]. L carnitine transport out of mitochondria via diffusion, encoded by Slc25a20.
- L-Carnitine [cytoplasm] + 5.36892 prot_Q7TPW6 [cytoplasm] => L-Carnitine [mitochondrion]. L carnitine transport out of mitochondria via diffusion (reversible), encoded by Slc25a20.
- Dodecanoylcarnitine [cytoplasm] + L-Carnitine [mitochondrion] + 7.64074 prot_Q8VCA0 [cytoplasm] => Dodecanoylcarnitine [mitochondrion] + L-Carnitine [cytoplasm]. HMR 2603 (reversible), encoded by Slc22a19.
- Dodecanoylcarnitine [mitochondrion] + L-Carnitine [cytoplasm] + 7.64074 prot_Q8VCA0 [cytoplasm] => Dodecanoylcarnitine [cytoplasm] + L-Carnitine [mitochondrion]. HMR 2603, encoded by Slc22a19.
- Dodecanoylcarnitine [cytoplasm] + L-Carnitine [mitochondrion] + 4.52644 prot_Q9Z306 [cytoplasm] => Dodecanoylcarnitine [mitochondrion] + L-Carnitine [cytoplasm]. HMR 2603 (reversible), encoded by Slc22a4.
- Dodecanoylcarnitine [mitochondrion] + L-Carnitine [cytoplasm] + 4.52644 prot_Q9Z306 [cytoplasm] => Dodecanoylcarnitine [cytoplasm] + L-Carnitine [mitochondrion]. HMR 2603, encoded by Slc22a4.
- Dodecanoylcarnitine [cytoplasm] + L-Carnitine [mitochondrion] + 2.77544 prot_Q810T7 [cytoplasm] => Dodecanoylcarnitine [mitochondrion] + L-Carnitine [cytoplasm]. HMR 2603 (reversible), encoded by Slc22a30.
- Dodecanoylcarnitine [mitochondrion] + L-Carnitine [cytoplasm] + 2.77544 prot_Q810T7 [cytoplasm] => Dodecanoylcarnitine [cytoplasm] + L-Carnitine [mitochondrion]. HMR 2603, encoded by Slc22a30.
- Dodecanoylcarnitine [cytoplasm] + L-Carnitine [mitochondrion] + 10.4449 prot_Q8VDE6 [cytoplasm] => Dodecanoylcarnitine [mitochondrion] + L-Carnitine [cytoplasm]. HMR 2603 (reversible), encoded by Slc22a26.
- Dodecanoylcarnitine [mitochondrion] + L-Carnitine [cytoplasm] + 10.4449 prot_Q8VDE6 [cytoplasm] => Dodecanoylcarnitine [cytoplasm] + L-Carnitine [mitochondrion]. HMR 2603, encoded by Slc22a26.
- Dodecanoylcarnitine [cytoplasm] + L-Carnitine [mitochondrion] + 1.24268 prot_Q8BWE8 [cytoplasm] => Dodecanoylcarnitine [mitochondrion] + L-Carnitine [cytoplasm]. HMR 2603 (reversible), encoded by Slc22a28.
- Dodecanoylcarnitine [mitochondrion] + L-Carnitine [cytoplasm] + 1.24268 prot_Q8BWE8 [cytoplasm] => Dodecanoylcarnitine [cytoplasm] + L-Carnitine [mitochondrion]. HMR 2603, encoded by Slc22a28.
- Dodecanoylcarnitine [cytoplasm] + L-Carnitine [mitochondrion] + 3.52657 prot_Q76M72 [cytoplasm] => Dodecanoylcarnitine [mitochondrion] + L-Carnitine [cytoplasm]. HMR 2603 (reversible), encoded by Slc22a27.
- Dodecanoylcarnitine [mitochondrion] + L-Carnitine [cytoplasm] + 3.52657 prot_Q76M72 [cytoplasm] => Dodecanoylcarnitine [cytoplasm] + L-Carnitine [mitochondrion]. HMR 2603, encoded by Slc22a27.
- Dodecanoylcarnitine [cytoplasm] + L-Carnitine [mitochondrion] + 1.49338 prot_A0JNU1 [cytoplasm] => Dodecanoylcarnitine [mitochondrion] + L-Carnitine [cytoplasm]. HMR 2603 (reversible), encoded by Slc22a29.
- Dodecanoylcarnitine [mitochondrion] + L-Carnitine [cytoplasm] + 1.49338 prot_A0JNU1 [cytoplasm] => Dodecanoylcarnitine [cytoplasm] + L-Carnitine [mitochondrion]. HMR 2603, encoded by Slc22a29.
- Dodecanoylcarnitine [cytoplasm] + L-Carnitine [mitochondrion] + 16.2393 prot_A0A3B2WB35 [cytoplasm] => Dodecanoylcarnitine [mitochondrion] + L-Carnitine [cytoplasm]. HMR 2603 (reversible), encoded by Slc22a1.
- Dodecanoylcarnitine [mitochondrion] + L-Carnitine [cytoplasm] + 16.2393 prot_A0A3B2WB35 [cytoplasm] => Dodecanoylcarnitine [cytoplasm] + L-Carnitine [mitochondrion]. HMR 2603, encoded by Slc22a1.
- Dodecanoylcarnitine [cytoplasm] + L-Carnitine [mitochondrion] + 4.32434 prot_Q7TPW6 [cytoplasm] => Dodecanoylcarnitine [mitochondrion] + L-Carnitine [cytoplasm]. HMR 2603 (reversible), encoded by Slc25a20.
- Dodecanoylcarnitine [mitochondrion] + L-Carnitine [cytoplasm] + 4.32434 prot_Q7TPW6 [cytoplasm] => Dodecanoylcarnitine [cytoplasm] + L-Carnitine [mitochondrion]. HMR 2603, encoded by Slc25a20.
- Dodecanoylcarnitine [cytoplasm] + L-Carnitine [mitochondrion] + 0.415778 prot_Q8BL03 [cytoplasm] => Dodecanoylcarnitine [mitochondrion] + L-Carnitine [cytoplasm]. HMR 2603 (reversible), encoded by Slc25a29.
- Dodecanoylcarnitine [mitochondrion] + L-Carnitine [cytoplasm] + 0.415778 prot_Q8BL03 [cytoplasm] => Dodecanoylcarnitine [cytoplasm] + L-Carnitine [mitochondrion]. HMR 2603, encoded by Slc25a29.
- L-Carnitine [mitochondrion] + Lauroyl Coenzyme A [mitochondrion] + 0.195369 prot_H7BX88 [cytoplasm] => Dodecanoylcarnitine [mitochondrion] + CoA [mitochondrion]. Carnitine O-Acetyltransferase (reversible), encoded by Crat.
- Dodecanoylcarnitine [mitochondrion] + CoA [mitochondrion] + 0.195369 prot_H7BX88 [cytoplasm] => L-Carnitine [mitochondrion] + Lauroyl Coenzyme A [mitochondrion]. Carnitine O-Acetyltransferase, encoded by Crat.
- L-Carnitine [mitochondrion] + Lauroyl Coenzyme A [mitochondrion] + 0.0132414 prot_A2A8E7 [cytoplasm] => Dodecanoylcarnitine [mitochondrion] + CoA [mitochondrion]. Carnitine O-Acetyltransferase (reversible), encoded by Cpt2.
- Dodecanoylcarnitine [mitochondrion] + CoA [mitochondrion] + 0.0132414 prot_A2A8E7 [cytoplasm] => L-Carnitine [mitochondrion] + Lauroyl Coenzyme A [mitochondrion]. Carnitine O-Acetyltransferase, encoded by Cpt2.
- Tetradecanoylcarnitine [cytoplasm] + L-Carnitine [mitochondrion] + 7.71606 prot_Q8VCA0 [cytoplasm] => Tetradecanoylcarnitine [mitochondrion] + L-Carnitine [cytoplasm]. HMR 2609 (reversible), encoded by Slc22a19.
- Tetradecanoylcarnitine [mitochondrion] + L-Carnitine [cytoplasm] + 7.71606 prot_Q8VCA0 [cytoplasm] => Tetradecanoylcarnitine [cytoplasm] + L-Carnitine [mitochondrion]. HMR 2609, encoded by Slc22a19.
- Tetradecanoylcarnitine [cytoplasm] + L-Carnitine [mitochondrion] + 4.52644 prot_Q9Z306 [cytoplasm] => Tetradecanoylcarnitine [mitochondrion] + L-Carnitine [cytoplasm]. HMR 2609 (reversible), encoded by Slc22a4.
- Tetradecanoylcarnitine [mitochondrion] + L-Carnitine [cytoplasm] + 4.52644 prot_Q9Z306 [cytoplasm] => Tetradecanoylcarnitine [cytoplasm] + L-Carnitine [mitochondrion]. HMR 2609, encoded by Slc22a4.
- Tetradecanoylcarnitine [cytoplasm] + L-Carnitine [mitochondrion] + 2.74567 prot_Q810T7 [cytoplasm] => Tetradecanoylcarnitine [mitochondrion] + L-Carnitine [cytoplasm]. HMR 2609 (reversible), encoded by Slc22a30.
- Tetradecanoylcarnitine [mitochondrion] + L-Carnitine [cytoplasm] + 2.74567 prot_Q810T7 [cytoplasm] => Tetradecanoylcarnitine [cytoplasm] + L-Carnitine [mitochondrion]. HMR 2609, encoded by Slc22a30.
- Tetradecanoylcarnitine [cytoplasm] + L-Carnitine [mitochondrion] + 10.9472 prot_Q8VDE6 [cytoplasm] => Tetradecanoylcarnitine [mitochondrion] + L-Carnitine [cytoplasm]. HMR 2609 (reversible), encoded by Slc22a26.
- Tetradecanoylcarnitine [mitochondrion] + L-Carnitine [cytoplasm] + 10.9472 prot_Q8VDE6 [cytoplasm] => Tetradecanoylcarnitine [cytoplasm] + L-Carnitine [mitochondrion]. HMR 2609, encoded by Slc22a26.
- Tetradecanoylcarnitine [cytoplasm] + L-Carnitine [mitochondrion] + 1.24268 prot_Q8BWE8 [cytoplasm] => Tetradecanoylcarnitine [mitochondrion] + L-Carnitine [cytoplasm]. HMR 2609 (reversible), encoded by Slc22a28.
- Tetradecanoylcarnitine [mitochondrion] + L-Carnitine [cytoplasm] + 1.24268 prot_Q8BWE8 [cytoplasm] => Tetradecanoylcarnitine [cytoplasm] + L-Carnitine [mitochondrion]. HMR 2609, encoded by Slc22a28.
- Tetradecanoylcarnitine [cytoplasm] + L-Carnitine [mitochondrion] + 3.49058 prot_Q76M72 [cytoplasm] => Tetradecanoylcarnitine [mitochondrion] + L-Carnitine [cytoplasm]. HMR 2609 (reversible), encoded by Slc22a27.
- Tetradecanoylcarnitine [mitochondrion] + L-Carnitine [cytoplasm] + 3.49058 prot_Q76M72 [cytoplasm] => Tetradecanoylcarnitine [cytoplasm] + L-Carnitine [mitochondrion]. HMR 2609, encoded by Slc22a27.
- Tetradecanoylcarnitine [cytoplasm] + L-Carnitine [mitochondrion] + 1.49338 prot_A0JNU1 [cytoplasm] => Tetradecanoylcarnitine [mitochondrion] + L-Carnitine [cytoplasm]. HMR 2609 (reversible), encoded by Slc22a29.
- Tetradecanoylcarnitine [mitochondrion] + L-Carnitine [cytoplasm] + 1.49338 prot_A0JNU1 [cytoplasm] => Tetradecanoylcarnitine [cytoplasm] + L-Carnitine [mitochondrion]. HMR 2609, encoded by Slc22a29.
- Tetradecanoylcarnitine [cytoplasm] + L-Carnitine [mitochondrion] + 16.8061 prot_A0A3B2WB35 [cytoplasm] => Tetradecanoylcarnitine [mitochondrion] + L-Carnitine [cytoplasm]. HMR 2609 (reversible), encoded by Slc22a1.
- Tetradecanoylcarnitine [mitochondrion] + L-Carnitine [cytoplasm] + 16.8061 prot_A0A3B2WB35 [cytoplasm] => Tetradecanoylcarnitine [cytoplasm] + L-Carnitine [mitochondrion]. HMR 2609, encoded by Slc22a1.
- Tetradecanoylcarnitine [cytoplasm] + L-Carnitine [mitochondrion] + 4.43685 prot_Q7TPW6 [cytoplasm] => Tetradecanoylcarnitine [mitochondrion] + L-Carnitine [cytoplasm]. HMR 2609 (reversible), encoded by Slc25a20.
- Tetradecanoylcarnitine [mitochondrion] + L-Carnitine [cytoplasm] + 4.43685 prot_Q7TPW6 [cytoplasm] => Tetradecanoylcarnitine [cytoplasm] + L-Carnitine [mitochondrion]. HMR 2609, encoded by Slc25a20.
- Tetradecanoylcarnitine [cytoplasm] + L-Carnitine [mitochondrion] + 0.415778 prot_Q8BL03 [cytoplasm] => Tetradecanoylcarnitine [mitochondrion] + L-Carnitine [cytoplasm]. HMR 2609 (reversible), encoded by Slc25a29.
- Tetradecanoylcarnitine [mitochondrion] + L-Carnitine [cytoplasm] + 0.415778 prot_Q8BL03 [cytoplasm] => Tetradecanoylcarnitine [cytoplasm] + L-Carnitine [mitochondrion]. HMR 2609, encoded by Slc25a29.
- L-Carnitine [mitochondrion] + 0.195369 prot_H7BX88 [cytoplasm] + Myristoyl Coenzyme A [mitochondrion] => Tetradecanoylcarnitine [mitochondrion] + CoA [mitochondrion]. Carnitine O-Acetyltransferase (reversible), encoded by Crat.
- Tetradecanoylcarnitine [mitochondrion] + CoA [mitochondrion] + 0.195369 prot_H7BX88 [cytoplasm] => L-Carnitine [mitochondrion] + Myristoyl Coenzyme A [mitochondrion]. Carnitine O-Acetyltransferase, encoded by Crat.
- L-Carnitine [mitochondrion] + 0.0132414 prot_A2A8E7 [cytoplasm] + Myristoyl Coenzyme A [mitochondrion] => Tetradecanoylcarnitine [mitochondrion] + CoA [mitochondrion]. Carnitine O-Acetyltransferase (reversible), encoded by Cpt2.
- Tetradecanoylcarnitine [mitochondrion] + CoA [mitochondrion] + 0.0132414 prot_A2A8E7 [cytoplasm] => L-Carnitine [mitochondrion] + Myristoyl Coenzyme A [mitochondrion]. Carnitine O-Acetyltransferase, encoded by Cpt2.
- 9E-Tetradecenoyl Coenzyme A [mitochondrion] + L-Carnitine [mitochondrion] + H+ [mitochondrion] + NADH [cytoplasm] + 0.195369 prot_H7BX88 [cytoplasm] => CoA [mitochondrion] + NAD+ [cytoplasm] + Tetradecenoylcarnitine(5) [mitochondrion]. Carnitine O-Acetyltransferase, encoded by Crat.
- CoA [mitochondrion] + NAD+ [cytoplasm] + 0.195369 prot_H7BX88 [cytoplasm] + Tetradecenoylcarnitine(5) [mitochondrion] => 9E-Tetradecenoyl Coenzyme A [mitochondrion] + L-Carnitine [mitochondrion] + H+ [mitochondrion] + NADH [cytoplasm]. Carnitine O-Acetyltransferase (reversible), encoded by Crat.
- 9E-Tetradecenoyl Coenzyme A [mitochondrion] + L-Carnitine [mitochondrion] + H+ [mitochondrion] + NADH [cytoplasm] + 0.0132414 prot_A2A8E7 [cytoplasm] => CoA [mitochondrion] + NAD+ [cytoplasm] + Tetradecenoylcarnitine(5) [mitochondrion]. Carnitine O-Acetyltransferase, encoded by Cpt2.
- CoA [mitochondrion] + NAD+ [cytoplasm] + 0.0132414 prot_A2A8E7 [cytoplasm] + Tetradecenoylcarnitine(5) [mitochondrion] => 9E-Tetradecenoyl Coenzyme A [mitochondrion] + L-Carnitine [mitochondrion] + H+ [mitochondrion] + NADH [cytoplasm]. Carnitine O-Acetyltransferase (reversible), encoded by Cpt2.
- Tetradecenoylcarnitine(9) [cytoplasm] + L-Carnitine [mitochondrion] + 7.81775 prot_Q8VCA0 [cytoplasm] => Tetradecenoylcarnitine(9) [mitochondrion] + L-Carnitine [cytoplasm]. HMR 2621 (reversible), encoded by Slc22a19.
- Tetradecenoylcarnitine(9) [mitochondrion] + L-Carnitine [cytoplasm] + 7.81775 prot_Q8VCA0 [cytoplasm] => Tetradecenoylcarnitine(9) [cytoplasm] + L-Carnitine [mitochondrion]. HMR 2621, encoded by Slc22a19.
- Tetradecenoylcarnitine(9) [cytoplasm] + L-Carnitine [mitochondrion] + 4.52644 prot_Q9Z306 [cytoplasm] => Tetradecenoylcarnitine(9) [mitochondrion] + L-Carnitine [cytoplasm]. HMR 2621 (reversible), encoded by Slc22a4.
- Tetradecenoylcarnitine(9) [mitochondrion] + L-Carnitine [cytoplasm] + 4.52644 prot_Q9Z306 [cytoplasm] => Tetradecenoylcarnitine(9) [cytoplasm] + L-Carnitine [mitochondrion]. HMR 2621, encoded by Slc22a4.
- Tetradecenoylcarnitine(9) [cytoplasm] + L-Carnitine [mitochondrion] + 3.09369 prot_Q810T7 [cytoplasm] => Tetradecenoylcarnitine(9) [mitochondrion] + L-Carnitine [cytoplasm]. HMR 2621 (reversible), encoded by Slc22a30.
- Tetradecenoylcarnitine(9) [mitochondrion] + L-Carnitine [cytoplasm] + 3.09369 prot_Q810T7 [cytoplasm] => Tetradecenoylcarnitine(9) [cytoplasm] + L-Carnitine [mitochondrion]. HMR 2621, encoded by Slc22a30.
- Tetradecenoylcarnitine(9) [cytoplasm] + L-Carnitine [mitochondrion] + 13.5719 prot_Q8VDE6 [cytoplasm] => Tetradecenoylcarnitine(9) [mitochondrion] + L-Carnitine [cytoplasm]. HMR 2621 (reversible), encoded by Slc22a26.
- Tetradecenoylcarnitine(9) [mitochondrion] + L-Carnitine [cytoplasm] + 13.5719 prot_Q8VDE6 [cytoplasm] => Tetradecenoylcarnitine(9) [cytoplasm] + L-Carnitine [mitochondrion]. HMR 2621, encoded by Slc22a26.
- Tetradecenoylcarnitine(9) [cytoplasm] + L-Carnitine [mitochondrion] + 1.24268 prot_Q8BWE8 [cytoplasm] => Tetradecenoylcarnitine(9) [mitochondrion] + L-Carnitine [cytoplasm]. HMR 2621 (reversible), encoded by Slc22a28.
- Tetradecenoylcarnitine(9) [mitochondrion] + L-Carnitine [cytoplasm] + 1.24268 prot_Q8BWE8 [cytoplasm] => Tetradecenoylcarnitine(9) [cytoplasm] + L-Carnitine [mitochondrion]. HMR 2621, encoded by Slc22a28.
- Tetradecenoylcarnitine(9) [cytoplasm] + L-Carnitine [mitochondrion] + 3.94468 prot_Q76M72 [cytoplasm] => Tetradecenoylcarnitine(9) [mitochondrion] + L-Carnitine [cytoplasm]. HMR 2621 (reversible), encoded by Slc22a27.
- Tetradecenoylcarnitine(9) [mitochondrion] + L-Carnitine [cytoplasm] + 3.94468 prot_Q76M72 [cytoplasm] => Tetradecenoylcarnitine(9) [cytoplasm] + L-Carnitine [mitochondrion]. HMR 2621, encoded by Slc22a27.
- Tetradecenoylcarnitine(9) [cytoplasm] + L-Carnitine [mitochondrion] + 1.49338 prot_A0JNU1 [cytoplasm] => Tetradecenoylcarnitine(9) [mitochondrion] + L-Carnitine [cytoplasm]. HMR 2621 (reversible), encoded by Slc22a29.
- Tetradecenoylcarnitine(9) [mitochondrion] + L-Carnitine [cytoplasm] + 1.49338 prot_A0JNU1 [cytoplasm] => Tetradecenoylcarnitine(9) [cytoplasm] + L-Carnitine [mitochondrion]. HMR 2621, encoded by Slc22a29.
- Tetradecenoylcarnitine(9) [cytoplasm] + L-Carnitine [mitochondrion] + 25.5549 prot_A0A3B2WB35 [cytoplasm] => Tetradecenoylcarnitine(9) [mitochondrion] + L-Carnitine [cytoplasm]. HMR 2621 (reversible), encoded by Slc22a1.
- Tetradecenoylcarnitine(9) [mitochondrion] + L-Carnitine [cytoplasm] + 25.5549 prot_A0A3B2WB35 [cytoplasm] => Tetradecenoylcarnitine(9) [cytoplasm] + L-Carnitine [mitochondrion]. HMR 2621, encoded by Slc22a1.
- Tetradecenoylcarnitine(9) [cytoplasm] + L-Carnitine [mitochondrion] + 5.36892 prot_Q7TPW6 [cytoplasm] => Tetradecenoylcarnitine(9) [mitochondrion] + L-Carnitine [cytoplasm]. HMR 2621 (reversible), encoded by Slc25a20.
- Tetradecenoylcarnitine(9) [mitochondrion] + L-Carnitine [cytoplasm] + 5.36892 prot_Q7TPW6 [cytoplasm] => Tetradecenoylcarnitine(9) [cytoplasm] + L-Carnitine [mitochondrion]. HMR 2621, encoded by Slc25a20.
- Tetradecenoylcarnitine(9) [cytoplasm] + L-Carnitine [mitochondrion] + 0.415778 prot_Q8BL03 [cytoplasm] => Tetradecenoylcarnitine(9) [mitochondrion] + L-Carnitine [cytoplasm]. HMR 2621 (reversible), encoded by Slc25a29.
- Tetradecenoylcarnitine(9) [mitochondrion] + L-Carnitine [cytoplasm] + 0.415778 prot_Q8BL03 [cytoplasm] => Tetradecenoylcarnitine(9) [cytoplasm] + L-Carnitine [mitochondrion]. HMR 2621, encoded by Slc25a29.
- 5Z-Tetradecenoyl Coenzyme A [mitochondrion] + L-Carnitine [mitochondrion] + 0.195369 prot_H7BX88 [cytoplasm] => Tetradecenoylcarnitine(9) [mitochondrion] + CoA [mitochondrion]. Carnitine O-Acetyltransferase, encoded by Crat.
- Tetradecenoylcarnitine(9) [mitochondrion] + CoA [mitochondrion] + 0.195369 prot_H7BX88 [cytoplasm] => 5Z-Tetradecenoyl Coenzyme A [mitochondrion] + L-Carnitine [mitochondrion]. Carnitine O-Acetyltransferase (reversible), encoded by Crat.
- 5Z-Tetradecenoyl Coenzyme A [mitochondrion] + L-Carnitine [mitochondrion] + 0.0132414 prot_A2A8E7 [cytoplasm] => Tetradecenoylcarnitine(9) [mitochondrion] + CoA [mitochondrion]. Carnitine O-Acetyltransferase, encoded by Cpt2.
- Tetradecenoylcarnitine(9) [mitochondrion] + CoA [mitochondrion] + 0.0132414 prot_A2A8E7 [cytoplasm] => 5Z-Tetradecenoyl Coenzyme A [mitochondrion] + L-Carnitine [mitochondrion]. Carnitine O-Acetyltransferase (reversible), encoded by Cpt2.
- L-Carnitine [mitochondrion] + 7.73088 prot_Q8VCA0 [cytoplasm] + Pentadecanoylcarnitine [cytoplasm] => L-Carnitine [cytoplasm] + Pentadecanoylcarnitine [mitochondrion]. HMR 2624 (reversible), encoded by Slc22a19.
- L-Carnitine [cytoplasm] + 7.73088 prot_Q8VCA0 [cytoplasm] + Pentadecanoylcarnitine [mitochondrion] => L-Carnitine [mitochondrion] + Pentadecanoylcarnitine [cytoplasm]. HMR 2624, encoded by Slc22a19.
- L-Carnitine [mitochondrion] + 4.52644 prot_Q9Z306 [cytoplasm] + Pentadecanoylcarnitine [cytoplasm] => L-Carnitine [cytoplasm] + Pentadecanoylcarnitine [mitochondrion]. HMR 2624 (reversible), encoded by Slc22a4.
- L-Carnitine [cytoplasm] + 4.52644 prot_Q9Z306 [cytoplasm] + Pentadecanoylcarnitine [mitochondrion] => L-Carnitine [mitochondrion] + Pentadecanoylcarnitine [cytoplasm]. HMR 2624, encoded by Slc22a4.
- L-Carnitine [mitochondrion] + 2.72926 prot_Q810T7 [cytoplasm] + Pentadecanoylcarnitine [cytoplasm] => L-Carnitine [cytoplasm] + Pentadecanoylcarnitine [mitochondrion]. HMR 2624 (reversible), encoded by Slc22a30.
- L-Carnitine [cytoplasm] + 2.72926 prot_Q810T7 [cytoplasm] + Pentadecanoylcarnitine [mitochondrion] => L-Carnitine [mitochondrion] + Pentadecanoylcarnitine [cytoplasm]. HMR 2624, encoded by Slc22a30.
- L-Carnitine [mitochondrion] + 11.1737 prot_Q8VDE6 [cytoplasm] + Pentadecanoylcarnitine [cytoplasm] => L-Carnitine [cytoplasm] + Pentadecanoylcarnitine [mitochondrion]. HMR 2624 (reversible), encoded by Slc22a26.
- L-Carnitine [cytoplasm] + 11.1737 prot_Q8VDE6 [cytoplasm] + Pentadecanoylcarnitine [mitochondrion] => L-Carnitine [mitochondrion] + Pentadecanoylcarnitine [cytoplasm]. HMR 2624, encoded by Slc22a26.
- L-Carnitine [mitochondrion] + 1.24268 prot_Q8BWE8 [cytoplasm] + Pentadecanoylcarnitine [cytoplasm] => L-Carnitine [cytoplasm] + Pentadecanoylcarnitine [mitochondrion]. HMR 2624 (reversible), encoded by Slc22a28.
- L-Carnitine [cytoplasm] + 1.24268 prot_Q8BWE8 [cytoplasm] + Pentadecanoylcarnitine [mitochondrion] => L-Carnitine [mitochondrion] + Pentadecanoylcarnitine [cytoplasm]. HMR 2624, encoded by Slc22a28.
- L-Carnitine [mitochondrion] + 3.46978 prot_Q76M72 [cytoplasm] + Pentadecanoylcarnitine [cytoplasm] => L-Carnitine [cytoplasm] + Pentadecanoylcarnitine [mitochondrion]. HMR 2624 (reversible), encoded by Slc22a27.
- L-Carnitine [cytoplasm] + 3.46978 prot_Q76M72 [cytoplasm] + Pentadecanoylcarnitine [mitochondrion] => L-Carnitine [mitochondrion] + Pentadecanoylcarnitine [cytoplasm]. HMR 2624, encoded by Slc22a27.
- L-Carnitine [mitochondrion] + 1.49338 prot_A0JNU1 [cytoplasm] + Pentadecanoylcarnitine [cytoplasm] => L-Carnitine [cytoplasm] + Pentadecanoylcarnitine [mitochondrion]. HMR 2624 (reversible), encoded by Slc22a29.
- L-Carnitine [cytoplasm] + 1.49338 prot_A0JNU1 [cytoplasm] + Pentadecanoylcarnitine [mitochondrion] => L-Carnitine [mitochondrion] + Pentadecanoylcarnitine [cytoplasm]. HMR 2624, encoded by Slc22a29.
- L-Carnitine [mitochondrion] + 17.0535 prot_A0A3B2WB35 [cytoplasm] + Pentadecanoylcarnitine [cytoplasm] => L-Carnitine [cytoplasm] + Pentadecanoylcarnitine [mitochondrion]. HMR 2624 (reversible), encoded by Slc22a1.
- L-Carnitine [cytoplasm] + 17.0535 prot_A0A3B2WB35 [cytoplasm] + Pentadecanoylcarnitine [mitochondrion] => L-Carnitine [mitochondrion] + Pentadecanoylcarnitine [cytoplasm]. HMR 2624, encoded by Slc22a1.
- L-Carnitine [mitochondrion] + 4.49214 prot_Q7TPW6 [cytoplasm] + Pentadecanoylcarnitine [cytoplasm] => L-Carnitine [cytoplasm] + Pentadecanoylcarnitine [mitochondrion]. HMR 2624 (reversible), encoded by Slc25a20.
- L-Carnitine [cytoplasm] + 4.49214 prot_Q7TPW6 [cytoplasm] + Pentadecanoylcarnitine [mitochondrion] => L-Carnitine [mitochondrion] + Pentadecanoylcarnitine [cytoplasm]. HMR 2624, encoded by Slc25a20.
- L-Carnitine [mitochondrion] + 0.415778 prot_Q8BL03 [cytoplasm] + Pentadecanoylcarnitine [cytoplasm] => L-Carnitine [cytoplasm] + Pentadecanoylcarnitine [mitochondrion]. HMR 2624 (reversible), encoded by Slc25a29.

Subsystem: Transport, mitochondrial